Alanine and aspartate metabolism in Enterococcus faecalis B1921
Subsystem of AGORA2 Enterococcus faecalis B1921, a genome-scale metabolic model of Enterococcus faecalis B1921, version 2.01. It holds 6 reactions and 7 genes.

- L-alanine + glyoxylate → Glycine + Pyruvate in the cytosol. Alanine glyoxylate aminotransferase (irreversible) (EC 2.6.1.44), encoded by SO7_RS16310 and SO7_RS16310.
- L-alanine ⇌ D-alanine in the cytosol. Alanine Racemase (EC 5.1.1.1), encoded by 1157382.3.747.peg.
- 2 D-alanine + ATP → ADP + D-Alanyl-D-alanine + proton + hydrogenphosphate in the cytosol. D-alanine--D-alanine ligase (EC 6.3.2.4), no gene assigned.
- N(omega)-(L-Arginino)succinate ⇌ L-arginine + Fumarate in the cytosol. Argininosuccinate Lyase (EC 4.3.2.1), encoded by 1157382.3.1906_25.peg.
- L-asparagine + Water → L-aspartate + Ammonium in the cytosol. L-Asparagine Amidohydrolase / Cyanoamino Acid Metabolism / Nitrogen Metabolism Ec:3.5.1.1 Ec:3.5.1.38, encoded by 1157382.3.1059_15.peg.
- 2-Oxoglutarate + L-aspartate ⇌ L-glutamate + Oxaloacetate in the cytosol. Aspartate Transaminase (EC 2.6.1.1), encoded by 1157382.3.1916.peg or 1157382.3.2360.peg or 1157382.3.791.peg.

Genes: SO7_RS16310, 1157382.3.747.peg, 1157382.3.1906_25.peg, 1157382.3.1916.peg, 1157382.3.2360.peg, 1157382.3.791.peg, 1157382.3.1059_15.peg